# Carbon metabolism - Coxiella mudrowiae
KEGG pathway cey01200
Organism: Coxiella mudrowiae (Prokaryotes > Bacteria > other Gammaproteobacteria > Coxiella)
Derived from the reference map by orthology, which does not show that the pathway is active here.
Class: Pathway map

Carbon metabolism is the most basic aspect of life. This map presents an overall view of central carbon metabolism, where the number of carbons is shown for each compound denoted by a circle, excluding a cofactor (CoA, CoM, THF, or THMPT) that is replaced by an asterisk. The map contains carbon utilization pathways of glycolysis (map00010), pentose phosphate pathway (map00030), and citrate cycle (map00020), and six known carbon fixation pathways (map00710 and map00720) as well as some pathways of methane metabolism (map00680). The six carbon fixation pathways are: (1) reductive pentose phosphate cycle (Calvin cycle) in plants and cyanobacteria that perform oxygenic photosynthesis, (2) reductive citrate cycle in photosynthetic green sulfur bacteria and some chemolithoautotrophs, (3) 3-hydroxypropionate bi-cycle in photosynthetic green nonsulfur bacteria, two variants of 4-hydroxybutyrate pathways in Crenarchaeota called (4) hydroxypropionate-hydroxybutyrate cycle and (5) dicarboxylate-hydroxybutyrate cycle, and (6) reductive acetyl-CoA pathway in methanogenic bacteria.

Citrate cycle (TCA cycle, Krebs cycle) (module M00009, complete in this genome)
1. Acetyl-CoA + Oxaloacetate <=> Citrate. Citrate + CoA <=> Acetyl-CoA + H2O + Oxaloacetate (R00351, EC 2.3.3.1). Catalysed by citrate synthase: gltA (CleRT_03950).
2. Citrate => Isocitrate. Citrate <=> cis-Aconitate + H2O (R01325, EC 4.2.1.3). Catalysed by aconitate hydratase: acnA (CleRT_02010). Then: Isocitrate <=> cis-Aconitate + H2O (R01900, EC 4.2.1.3). Catalysed by aconitate hydratase: acnA. Alternatively: Citrate <=> Isocitrate (R01324, EC 4.2.1.3). Catalysed by aconitate hydratase: acnA.
3. Isocitrate => 2-Oxoglutarate. Isocitrate + NADP+ <=> Oxalosuccinate + NADPH + H+ (R01899, EC 1.1.1.42). Catalysed by isocitrate dehydrogenase: icd (CleRT_08270). Then: Oxalosuccinate <=> 2-Oxoglutarate + CO2 (R00268, EC 1.1.1.42). Catalysed by isocitrate dehydrogenase: icd. Alternatively: Isocitrate + NADP+ <=> 2-Oxoglutarate + CO2 + NADPH + H+ (R00267, EC 1.1.1.42). Catalysed by isocitrate dehydrogenase: icd.
4. 2-Oxoglutarate + Enzyme N6-(lipoyl)lysine => [Dihydrolipoyllysine-residue succinyltransferase] S-succinyldihydrolipoyllysine. 2-Oxoglutarate + Thiamin diphosphate <=> 3-Carboxy-1-hydroxypropyl-ThPP + CO2 (R00621, EC 1.2.4.2). Catalysed by 2-oxoglutarate dehydrogenase E1 component: sucA (CleRT_04000). Then: 3-Carboxy-1-hydroxypropyl-ThPP + Enzyme N6-(lipoyl)lysine <=> [Dihydrolipoyllysine-residue succinyltransferase] S-succinyldihydrolipoyllysine + Thiamin diphosphate (R03316, EC 1.2.4.2). Catalysed by 2-oxoglutarate dehydrogenase E1 component: sucA. Alternatively: 2-Oxoglutarate + Enzyme N6-(lipoyl)lysine <=> [Dihydrolipoyllysine-residue succinyltransferase] S-succinyldihydrolipoyllysine + CO2 (R01700, EC 1.2.4.2). Catalysed by 2-oxoglutarate dehydrogenase E1 component: sucA.
5. [Dihydrolipoyllysine-residue succinyltransferase] S-succinyldihydrolipoyllysine => Succinyl-CoA + Enzyme N6-(dihydrolipoyl)lysine. Succinyl-CoA + Enzyme N6-(dihydrolipoyl)lysine <=> CoA + [Dihydrolipoyllysine-residue succinyltransferase] S-succinyldihydrolipoyllysine (R02570, EC 2.3.1.61). Catalysed by 2-oxoglutarate dehydrogenase E2 component (dihydrolipoamide succinyltransferase): sucB (CleRT_04010).
6. Enzyme N6-(dihydrolipoyl)lysine => Enzyme N6-(lipoyl)lysine. Enzyme N6-(dihydrolipoyl)lysine + NAD+ <=> Enzyme N6-(lipoyl)lysine + NADH + H+ (R07618, EC 1.8.1.4). Catalysed by dihydrolipoyl dehydrogenase: lpdA (CleRT_12140).
7. Succinyl-CoA <=> Succinate. ATP + Succinate + CoA <=> ADP + Orthophosphate + Succinyl-CoA (R00405, EC 6.2.1.5). Catalysed by succinyl-CoA synthetase alpha subunit: sucD (CleRT_04030); succinyl-CoA synthetase beta subunit: sucC (CleRT_04020).
8. Succinate <=> Fumarate. Quinone + Succinate <=> Hydroquinone + Fumarate (R02164, EC 1.3.5.1). Catalysed by succinate dehydrogenase flavoprotein subunit: sdhA (CleRT_03980); succinate dehydrogenase iron-sulfur subunit: sdhB (CleRT_03990); succinate dehydrogenase cytochrome b subunit: sdhC (CleRT_03960); succinate dehydrogenase membrane anchor subunit: sdhD (CleRT_03970).
9. Fumarate <=> (S)-Malate. (S)-Malate <=> Fumarate + H2O (R01082, EC 4.2.1.2). Catalysed by fumarate hydratase, class II: fumC (CleRT_08940).
10. (S)-Malate <=> Oxaloacetate. (S)-Malate + NAD+ <=> Oxaloacetate + NADH + H+ (R00342, EC 1.1.1.37). Catalysed by malate dehydrogenase: mdh (CleRT_08050).

Glycolysis, core module involving three-carbon compounds (module M00002, complete in this genome)
1. Glycerone phosphate <=> D-Glyceraldehyde 3-phosphate. D-Glyceraldehyde 3-phosphate <=> Glycerone phosphate (R01015, EC 5.3.1.1). Catalysed by triosephosphate isomerase (TIM): tpiA (CleRT_03580).
2. D-Glyceraldehyde 3-phosphate <=> 3-Phospho-D-glyceroyl phosphate. D-Glyceraldehyde 3-phosphate + Orthophosphate + NAD+ <=> 3-Phospho-D-glyceroyl phosphate + NADH + H+ (R01061, EC 1.2.1.12). Catalysed by glyceraldehyde 3-phosphate dehydrogenase (phosphorylating): gap (CleRT_01490).
3. 3-Phospho-D-glyceroyl phosphate <=> 3-Phospho-D-glycerate. ATP + 3-Phospho-D-glycerate <=> ADP + 3-Phospho-D-glyceroyl phosphate (R01512, EC 2.7.2.3). Catalysed by phosphoglycerate kinase: pgk (CleRT_01500).
4. 3-Phospho-D-glycerate <=> 2-Phospho-D-glycerate. 2-Phospho-D-glycerate <=> 3-Phospho-D-glycerate (R01518, EC 5.4.2.12). Catalysed by 2,3-bisphosphoglycerate-independent phosphoglycerate mutase: gpmI (CleRT_03070).
5. 2-Phospho-D-glycerate <=> Phosphoenolpyruvate. 2-Phospho-D-glycerate <=> Phosphoenolpyruvate + H2O (R00658, EC 4.2.1.11). Catalysed by enolase 1/2/3: eno (CleRT_02230).
6. Phosphoenolpyruvate => Pyruvate. ATP + Pyruvate <=> ADP + Phosphoenolpyruvate (R00200, EC 2.7.1.40). Catalysed by pyruvate kinase: pyk (CleRT_01510).

Glycine cleavage system (module M00621, complete in this genome)
1. Glycine + Lipoylprotein <=> [Protein]-S8-aminomethyldihydrolipoyllysine + CO2 (R03425, EC 1.4.4.2). Catalysed by glycine cleavage system P protein (glycine dehydrogenase) subunit 1: gcvPA (CleRT_02060); glycine cleavage system P protein (glycine dehydrogenase) subunit 2: gcvPB (CleRT_02070).
2. [Protein]-S8-aminomethyldihydrolipoyllysine + Tetrahydrofolate <=> Dihydrolipoylprotein + 5,10-Methylenetetrahydrofolate + Ammonia (R04125, EC 2.1.2.10). Catalysed by glycine cleavage system T protein (aminomethyltransferase): gvcT (CleRT_02040).
3. Dihydrolipoylprotein => Lipoylprotein. Dihydrolipoylprotein + NAD+ <=> Lipoylprotein + NADH + H+ (R03815, EC 1.8.1.4). Catalysed by dihydrolipoyl dehydrogenase: lpdA.
4. From the substrate of step 2: Glycine + Tetrahydrofolate => Ammonia + 5,10-Methylenetetrahydrofolate. Glycine + Tetrahydrofolate + NAD+ <=> 5,10-Methylenetetrahydrofolate + Ammonia + CO2 + NADH + H+ (R01221, EC 1.4.1.27). Catalysed by glycine cleavage system P protein (glycine dehydrogenase) subunit 1: gcvPA; glycine cleavage system P protein (glycine dehydrogenase) subunit 2: gcvPB; dihydrolipoyl dehydrogenase: lpdA; glycine cleavage system T protein (aminomethyltransferase): gvcT; glycine cleavage system H protein: gcvH (CleRT_02050).

Glycolysis (Embden-Meyerhof pathway), glucose => pyruvate (module M00001, partly present)
1. alpha-D-Glucose => alpha-D-Glucose 6-phosphate. Reaction R01786 or R02189 or R09085. No gene is listed for this step.
2. alpha-D-Glucose 6-phosphate <=> D-Fructose 6-phosphate (R13199, EC 5.3.1.9). Catalysed by glucose-6-phosphate isomerase: pgi (CleRT_10610).
3. D-Fructose 6-phosphate => D-Fructose 1,6-bisphosphate. ATP + D-Fructose 6-phosphate <=> ADP + D-Fructose 1,6-bisphosphate (R00756, EC 2.7.1.11). Catalysed by ATP-dependent phosphofructokinase / diphosphate-dependent phosphofructokinase: CleRT_11730.
4. D-Fructose 1,6-bisphosphate <=> Glycerone phosphate + D-Glyceraldehyde 3-phosphate (R01068, EC 4.1.2.13). Catalysed by fructose-bisphosphate aldolase, class II: fbaA (CleRT_01520).
5. Glycerone phosphate <=> D-Glyceraldehyde 3-phosphate. Reaction R01015 (tpiA), as in step 1 of module M00002.
6. D-Glyceraldehyde 3-phosphate <=> 3-Phospho-D-glyceroyl phosphate. Reaction R01061 (gap), as in step 2 of module M00002.
7. 3-Phospho-D-glyceroyl phosphate <=> 3-Phospho-D-glycerate. Reaction R01512 (pgk), as in step 3 of module M00002.
8. 3-Phospho-D-glycerate <=> 2-Phospho-D-glycerate. Reaction R01518 (gpmI), as in step 4 of module M00002.
9. 2-Phospho-D-glycerate <=> Phosphoenolpyruvate. Reaction R00658 (eno), as in step 5 of module M00002.
10. Phosphoenolpyruvate => Pyruvate. Reaction R00200 (pyk), as in step 6 of module M00002.

Reductive pentose phosphate cycle (Calvin cycle) (module M00165, partly present)
1. CO2 + D-Ribulose 1,5-bisphosphate => 3-Phospho-D-glycerate. Reaction R00024. No gene is listed for this step.
2. 3-Phospho-D-glycerate <=> 3-Phospho-D-glyceroyl phosphate. Reaction R01512 (pgk), as in step 3 of module M00002.
3. 3-Phospho-D-glyceroyl phosphate <=> D-Glyceraldehyde 3-phosphate. Reaction R01061 (gap), as in step 2 of module M00002.
4. D-Glyceraldehyde 3-phosphate <=> Glycerone phosphate. Reaction R01015 (tpiA), as in step 1 of module M00002.
5. D-Glyceraldehyde 3-phosphate + Glycerone phosphate <=> D-Fructose 1,6-bisphosphate. Reaction R01068 (fbaA), as in step 4 of module M00001.
6. D-Fructose 1,6-bisphosphate => D-Fructose 6-phosphate. Reaction R00762. No gene is listed for this step.
7. D-Fructose 6-phosphate + D-Glyceraldehyde 3-phosphate <=> D-Erythrose 4-phosphate + D-Xylulose 5-phosphate (R01067, EC 2.2.1.1). Catalysed by transketolase: tkt (CleRT_01480).
8. D-Erythrose 4-phosphate + Glycerone phosphate => Sedoheptulose 1,7-bisphosphate. Sedoheptulose 1,7-bisphosphate <=> Glycerone phosphate + D-Erythrose 4-phosphate (R01829, EC 4.1.2.13). Catalysed by fructose-bisphosphate aldolase, class II: fbaA.
9. From the product of step 7: D-Erythrose 4-phosphate + D-Fructose 6-phosphate <=> Sedoheptulose 7-phosphate + D-Glyceraldehyde 3-phosphate. Reaction R08575. No gene is listed for this step.
10. From the product of step 8: Sedoheptulose 1,7-bisphosphate => Sedoheptulose 7-phosphate. Reaction R01845. No gene is listed for this step.
11. Sedoheptulose 7-phosphate + D-Glyceraldehyde 3-phosphate <=> D-Ribose 5-phosphate + D-Xylulose 5-phosphate (R01641, EC 2.2.1.1). Catalysed by transketolase: tkt.
12. D-Ribose 5-phosphate <=> D-Ribulose 5-phosphate (R01056, EC 5.3.1.6). Catalysed by ribose 5-phosphate isomerase A: rpiA (CleRT_00640).
13. From the product of step 11: D-Xylulose 5-phosphate <=> D-Ribulose 5-phosphate. D-Ribulose 5-phosphate <=> D-Xylulose 5-phosphate (R01529, EC 5.1.3.1). Catalysed by ribulose-phosphate 3-epimerase: rpe (CleRT_00940).
14. D-Ribulose 5-phosphate => D-Ribulose 1,5-bisphosphate. Reaction R01523. No gene is listed for this step.

Further reactions
- Acetyl-CoA => Malonyl-CoA. ATP + Acetyl-CoA + HCO3- <=> ADP + Orthophosphate + Malonyl-CoA (R00742, EC 6.4.1.2). Catalysed by acetyl-CoA carboxylase, biotin carboxylase subunit: accC (CleRT_01970); acetyl-CoA carboxylase carboxyl transferase subunit alpha: accA (CleRT_03200); acetyl-CoA carboxylase carboxyl transferase subunit beta: accD (CleRT_10300); acetyl-CoA carboxylase biotin carboxyl carrier protein: accB (CleRT_01980).
- Glycine => L-Serine. 5,10-Methylenetetrahydrofolate + Glycine + H2O <=> Tetrahydrofolate + L-Serine (R00945, EC 2.1.2.1). Catalysed by glycine hydroxymethyltransferase: glyA (CleRT_03850).
- 10-Formyltetrahydrofolate => 5,10-Methenyltetrahydrofolate. 5,10-Methenyltetrahydrofolate + H2O <=> 10-Formyltetrahydrofolate + H+ (R01655, EC 3.5.4.9). Catalysed by methylenetetrahydrofolate dehydrogenase (NADP+) / methenyltetrahydrofolate cyclohydrolase: folD (CleRT_12920).
- 5,10-Methenyltetrahydrofolate => 5,10-Methylenetetrahydrofolate. 5,10-Methylenetetrahydrofolate + NADP+ <=> 5,10-Methenyltetrahydrofolate + NADPH (R01220, EC 1.5.1.5). Catalysed by methylenetetrahydrofolate dehydrogenase (NADP+) / methenyltetrahydrofolate cyclohydrolase: folD.
- 2-Dehydro-3-deoxy-6-phospho-D-gluconate <=> D-Glyceraldehyde 3-phosphate + Pyruvate (R05605, EC 4.1.2.14). Catalysed by 2-dehydro-3-deoxyphosphogluconate aldolase / (4S)-4-hydroxy-2-oxoglutarate aldolase: eda (CleRT_11770).
- Oxaloacetate => Phosphoenolpyruvate. ATP + Oxaloacetate <=> ADP + Phosphoenolpyruvate + CO2 (R00341, EC 4.1.1.49). Catalysed by phosphoenolpyruvate carboxykinase (ATP): pckA (CleRT_15910).
- 3-Phosphonooxypyruvate => O-Phospho-L-serine. O-Phospho-L-serine + 2-Oxoglutarate <=> 3-Phosphonooxypyruvate + L-Glutamate (R04173, EC 2.6.1.52). Catalysed by phosphoserine aminotransferase: serC (CleRT_07450).
- D-Ribose 5-phosphate <=> 5-Phospho-alpha-D-ribose 1-diphosphate. ATP + D-Ribose 5-phosphate <=> AMP + 5-Phospho-alpha-D-ribose 1-diphosphate (R01049, EC 2.7.6.1). Catalysed by ribose-phosphate pyrophosphokinase: prs (CleRT_01190).
- (Z)-But-2-ene-1,2,3-tricarboxylate <=> (2S,3R)-3-Hydroxybutane-1,2,3-tricarboxylate. (2S,3R)-3-Hydroxybutane-1,2,3-tricarboxylate <=> (Z)-But-2-ene-1,2,3-tricarboxylate + H2O (R04425, EC 4.2.1.99). Catalysed by aconitate hydratase A / 2-methylisocitrate dehydratase: acnA.
- Pyruvate => Acetyl-CoA. Pyruvate + CoA + NAD+ <=> Acetyl-CoA + CO2 + NADH + H+ (R00209, EC 1.2.1.104). Catalysed by pyruvate dehydrogenase E1 component: pdhA (CleRT_12160); dihydrolipoyl dehydrogenase: lpdA; pyruvate dehydrogenase E2 component (dihydrolipoyllysine-residue acetyltransferase): CleRT_12150.
- Crotonoyl-CoA => Butanoyl-CoA. Butanoyl-CoA + NAD+ <=> Crotonoyl-CoA + NADH + H+ (R01171, EC 1.3.1.44). Catalysed by enoyl-[acyl-carrier protein] reductase / trans-2-enoyl-CoA reductase (NAD+): CleRT_13290.
- 2-Oxoglutarate => Succinyl-CoA. 2-Oxoglutarate + CoA + NAD+ <=> Succinyl-CoA + CO2 + NADH + H+ (R08549, EC 1.2.1.105). Catalysed by 2-oxoglutarate dehydrogenase E1 component: sucA; dihydrolipoyl dehydrogenase: lpdA; 2-oxoglutarate dehydrogenase E2 component (dihydrolipoamide succinyltransferase): sucB.
- alpha-D-Glucose 6-phosphate <=> beta-D-Fructose 6-phosphate (R02740, EC 5.3.1.9). Catalysed by glucose-6-phosphate isomerase: pgi.
- L-Serine => Ammonia + Pyruvate. L-Serine <=> Pyruvate + Ammonia (R00220, EC 4.3.1.17). Catalysed by L-serine dehydratase: sda (CleRT_13920).

Modules complete in this genome
- Citrate cycle, first carbon oxidation, oxaloacetate => 2-oxoglutarate (M00010)
- Citrate cycle, second carbon oxidation, 2-oxoglutarate => oxaloacetate (M00011)
- Glycolysis, core module involving three-carbon compounds (M00002)
- PRPP biosynthesis, ribose-5P => PRPP (M00005)
- Citrate cycle (TCA cycle, Krebs cycle) (M00009)
- Glycine cleavage system (M00621)
- Pyruvate oxidation, pyruvate => acetyl-CoA (M00307)
